One subsystem of KBase model GCF_001421015.1, a genome-scale metabolic model of Paenibacillus bovis: 46 reactions and 95 genes.
The model file names no subsystems; reactions are grouped by the subsystem or pathway that their identifiers have in BiGG, VMH, KEGG or MetaCyc, so a group may be only a fragment of its pathway.

1. D-galactose transport via ABC system
   H2O [cytosol] + ATP [cytosol] + Galactose [extracellular space] -> ADP [cytosol] + Phosphate [cytosol] + H+ [cytosol] + Galactose [cytosol]
   Genes: AR543_RS13710

2. D-xylose transport via ABC system
   H2O [cytosol] + ATP [cytosol] + Xylose [extracellular space] -> ADP [cytosol] + Phosphate [cytosol] + H+ [cytosol] + Xylose [cytosol]
   Genes: AR543_RS06550 and AR543_RS13705

3. Cob(1)alamin transport via ABC system, EC 3.6.3.33
   H2O [cytosol] + ATP [cytosol] + Cbl [extracellular space] -> ADP [cytosol] + Phosphate [cytosol] + H+ [cytosol] + Cbl [cytosol]
   Genes: AR543_RS08735 and AR543_RS08730

4. D-glucosamine transport via PEP:Pyr PTS
   Phosphoenolpyruvate [cytosol] + GLUM [extracellular space] <-> Pyruvate [cytosol] + D-Glucosamine phosphate [cytosol]
   Genes: AR543_RS19430 and AR543_RS17570 and AR543_RS19425

5. D-fructose transport via PEP:Pyr PTS
   Phosphoenolpyruvate [cytosol] + D-Fructose [extracellular space] <-> Pyruvate [cytosol] + D-fructose-1-phosphate [cytosol]
   Genes: AR543_RS17570 and AR543_RS19430 and AR543_RS10170 and AR543_RS19425 and AR543_RS10140 and AR543_RS10175

6. mannitol transport via PEP:Pyr PTS
   Phosphoenolpyruvate [cytosol] + D-Mannitol [extracellular space] <-> Pyruvate [cytosol] + D-mannitol-1-phosphate [cytosol]
   Genes: AR543_RS19430 and AR543_RS17570 and AR543_RS19425 and AR543_RS04655

7. maltose transport via PEP:Pyr PTS
   Phosphoenolpyruvate [cytosol] + Maltose [extracellular space] <-> Pyruvate [cytosol] + maltose-6-phosphate [cytosol]
   Genes: AR543_RS19430 and AR543_RS19425 and AR543_RS17570

8. sucrose transport via PEP:Pyr PTS
   Phosphoenolpyruvate [cytosol] + Sucrose [extracellular space] <-> Pyruvate [cytosol] + 6-Phosphosucrose [cytosol]
   Genes: AR543_RS05815 and AR543_RS17570 and AR543_RS19430 and AR543_RS09590 and AR543_RS19425

9. Galactitol transport via PEP:Pyr PTS
   Phosphoenolpyruvate [cytosol] + Dulcose [extracellular space] <-> Pyruvate [cytosol] + Galactitol 1-phosphate [cytosol]
   Genes: AR543_RS19425 and AR543_RS19430 and AR543_RS17570

10. N-Acetyl-D-glucosamine transport via PEP:Pyr PTS
   Phosphoenolpyruvate [cytosol] + N-Acetyl-D-glucosamine [extracellular space] <-> Pyruvate [cytosol] + N-Acetyl-D-glucosamine 6-phosphate [cytosol]
   Genes: AR543_RS17575 and AR543_RS17570 and AR543_RS19430 and AR543_RS00725 and AR543_RS19425

11. arbutin transport via PEP:Pyr PTS
   Phosphoenolpyruvate [cytosol] + Ursin [extracellular space] <-> Pyruvate [cytosol] + Arbutin-6P [cytosol]
   Genes: AR543_RS00245 and AR543_RS17570 and AR543_RS00405 and AR543_RS19430 and AR543_RS12785 and AR543_RS09990 and AR543_RS02325 and AR543_RS19425 and AR543_RS15400

12. D-sorbitol transport via PEP:Pyr PTS
   Phosphoenolpyruvate [cytosol] + Sorbitol [extracellular space] <-> Pyruvate [cytosol] + Sorbitol 6-phosphate [cytosol]
   Genes: AR543_RS19430 and AR543_RS19425 and AR543_RS17570

13. D-mannose transport via PEP:Pyr PTS
   Phosphoenolpyruvate [cytosol] + D-Mannose [extracellular space] <-> Pyruvate [cytosol] + D-mannose-6-phosphate [cytosol]
   Genes: AR543_RS19430 and AR543_RS17570 and AR543_RS19425 and AR543_RS12225

14. D-glucose transport via PEP:Pyr PTS
   D-Glucose [extracellular space] + Phosphoenolpyruvate [cytosol] <-> Pyruvate [cytosol] + D-glucose-6-phosphate [cytosol]
   Genes: AR543_RS19435 or (AR543_RS19430 and AR543_RS19425 and AR543_RS17570 and AR543_RS19435)

15. trehalose transport via PEP:Pyr PTS
   Phosphoenolpyruvate [cytosol] + TRHL [extracellular space] <-> Pyruvate [cytosol] + Trehalose 6-phosphate [cytosol]
   Genes: AR543_RS19425 and AR543_RS06655 and AR543_RS19430 and AR543_RS17570

16. ATP phosphohydrolase (glycerol-3-phosphate-importing), EC 3.6.3.20, 7.6.2.j
   H2O [cytosol] + ATP [cytosol] + Glycerol-3-phosphate [extracellular space] -> ADP [cytosol] + Phosphate [cytosol] + H+ [cytosol] + Glycerol-3-phosphate [cytosol]
   Genes: (AR543_RS13410 and AR543_RS15915) or AR543_RS13415 or AR543_RS13420

17. nonpolar-amino-acid-transporting ATPase, EC 3.6.3.22
   H2O [cytosol] + ATP [cytosol] + L-Leucine [extracellular space] -> ADP [cytosol] + Phosphate [cytosol] + H+ [cytosol] + L-Leucine [cytosol]
   Genes: AR543_RS20415 or AR543_RS20435 or AR543_RS20425 or AR543_RS20420 or AR543_RS20430

18. arginine/ornithine antiporter
   L-Arginine [extracellular space] + Ornithine [cytosol] <-> L-Arginine [cytosol] + Ornithine [extracellular space]
   Genes: AR543_RS01745

19. nonpolar-amino-acid-transporting ATPase, EC 3.6.3.22
   H2O [cytosol] + ATP [cytosol] + L-Methionine [extracellular space] -> ADP [cytosol] + Phosphate [cytosol] + L-Methionine [cytosol] + H+ [cytosol]
   Genes: AR543_RS06950 and AR543_RS20700 and AR543_RS20695 and AR543_RS06955

20. ATP phosphohydrolase (polar-amino-acid-importing), EC 3.6.3.21
   H2O [cytosol] + ATP [cytosol] + L-Histidine [extracellular space] -> ADP [cytosol] + Phosphate [cytosol] + H+ [cytosol] + L-Histidine [cytosol]
   Genes: AR543_RS19175

21. ethanesulfonate transport via ABC system
   H2O [cytosol] + ATP [cytosol] + ethanesulfonate [extracellular space] -> ADP [cytosol] + Phosphate [cytosol] + H+ [cytosol] + ethanesulfonate [cytosol]
   Genes: AR543_RS13145 and AR543_RS13140

22. ATP phosphohydrolase (taurine-importing), EC 3.6.3.36, 3.A.1.17.-
   H2O [cytosol] + ATP [cytosol] + Taurine [extracellular space] -> ADP [cytosol] + Phosphate [cytosol] + H+ [cytosol] + Taurine [cytosol]
   Genes: (AR543_RS13145 and AR543_RS13140) or AR543_RS13135

23. 2-dehydro-3-deoxy-D-gluconate transport via proton symport, reversible
   H+ [extracellular space] + 2-keto-3-deoxygluconate [extracellular space] <-> H+ [cytosol] + 2-keto-3-deoxygluconate [cytosol]
   Genes: AR543_RS00655

24. spermidine transport via ABC system, EC 3.6.3.31
   H2O [cytosol] + ATP [cytosol] + Spermidine [extracellular space] -> ADP [cytosol] + Phosphate [cytosol] + H+ [cytosol] + Spermidine [cytosol]
   Genes: AR543_RS01330 and AR543_RS06580 and AR543_RS01320 and AR543_RS00575 and AR543_RS01315 and AR543_RS00580 and AR543_RS00595 and AR543_RS09485 and AR543_RS00585 and AR543_RS01325

25. D-methionine transport via ABC system, EC 7.4.2.j
   H2O [cytosol] + ATP [cytosol] + D-Methionine [extracellular space] -> ADP [cytosol] + Phosphate [cytosol] + H+ [cytosol] + D-Methionine [cytosol]
   Genes: AR543_RS06950 and AR543_RS20700 and AR543_RS20695 and AR543_RS06955

26. putrescine transport via ABC system, EC 3.6.3.31
   H2O [cytosol] + ATP [cytosol] + Putrescine [extracellular space] -> ADP [cytosol] + Phosphate [cytosol] + H+ [cytosol] + Putrescine [cytosol]
   Genes: AR543_RS01330 and AR543_RS06580 and AR543_RS01320 and AR543_RS00575 and AR543_RS01315 and AR543_RS00580 and AR543_RS00595 and AR543_RS09485 and AR543_RS00585 and AR543_RS01325

27. L-arabinose transport via ABC system
   H2O [cytosol] + ATP [cytosol] + L-Arabinose [extracellular space] -> ADP [cytosol] + Phosphate [cytosol] + H+ [cytosol] + L-Arabinose [cytosol]
   Genes: (AR543_RS00820 and AR543_RS07540 and AR543_RS05015 and AR543_RS15665 and AR543_RS00825 and AR543_RS05025 and AR543_RS00815 and AR543_RS05020) or AR543_RS03480 or AR543_RS07765 or (AR543_RS13715 and AR543_RS07770) or (AR543_RS13720 and AR543_RS07775)

28. ATP phosphohydrolase (disaccharide-importing), EC 3.6.3.18
   H2O [cytosol] + ATP [cytosol] + Amylotriose [extracellular space] -> ADP [cytosol] + Phosphate [cytosol] + H+ [cytosol] + Amylotriose [cytosol]
   Genes: AR543_RS12865 and AR543_RS12190 and AR543_RS13955 and AR543_RS12870

29. Maltose-ABC transport, EC 3.6.3.18, 3.6.3.19, 3.A.1.1.-
   H2O [cytosol] + ATP [cytosol] + Maltose [extracellular space] -> ADP [cytosol] + Phosphate [cytosol] + H+ [cytosol] + Maltose [cytosol]
   Genes: (AR543_RS00820 and AR543_RS07540 and AR543_RS05015 and AR543_RS15665 and AR543_RS00825 and AR543_RS05025 and AR543_RS00815 and AR543_RS05020) or AR543_RS03480 or (AR543_RS05555 and AR543_RS05550 and AR543_RS05545) or (AR543_RS12865 and AR543_RS12190 and AR543_RS13955 and AR543_RS12870)

30. Isethionate transport via ABC system
   H2O [cytosol] + ATP [cytosol] + Isethionate [extracellular space] -> ADP [cytosol] + Phosphate [cytosol] + H+ [cytosol] + Isethionate [cytosol]
   Genes: AR543_RS13145 and AR543_RS13140

31. butanesulfonate transport via ABC system
   H2O [cytosol] + ATP [cytosol] + butanesulfonate [extracellular space] -> ADP [cytosol] + Phosphate [cytosol] + H+ [cytosol] + butanesulfonate [cytosol]
   Genes: AR543_RS13145 and AR543_RS13140

32. Glycine betaine transport via ABC system, EC 3.A.1.12.-
   H2O [cytosol] + ATP [cytosol] + BET [extracellular space] -> ADP [cytosol] + Phosphate [cytosol] + H+ [cytosol] + BET [cytosol]
   Genes: (AR543_RS08345 and AR543_RS08340) or AR543_RS13265 or AR543_RS13270 or AR543_RS08345

33. formate transport in via proton symport
   Formate [extracellular space] + H+ [extracellular space] <-> Formate [cytosol] + H+ [cytosol]
   Genes: AR543_RS00120

34. nonpolar-amino-acid-transporting ATPase, EC 3.6.3.22
   H2O [cytosol] + ATP [cytosol] + L-Proline [extracellular space] -> ADP [cytosol] + Phosphate [cytosol] + H+ [cytosol] + L-Proline [cytosol]
   Genes: AR543_RS13265 or AR543_RS13270

35. manganese transport in via proton symport, EC 2.A.55.-.-
   Mn2+ [extracellular space] + H+ [extracellular space] -> Mn2+ [cytosol] + H+ [cytosol]
   Genes: AR543_RS20225

36. monosaccharide-transporting ATPase, EC 3.6.3.17
   H2O [cytosol] + ATP [cytosol] + D-Ribose [extracellular space] -> ADP [cytosol] + Phosphate [cytosol] + H+ [cytosol] + D-Ribose [cytosol]
   Genes: AR543_RS02280 and AR543_RS02285 and AR543_RS06515 and AR543_RS06510 and AR543_RS06505 and AR543_RS06520

37. Crotono-betaine ABC transport
   H2O [cytosol] + ATP [cytosol] + crotonobetaine [extracellular space] -> ADP [cytosol] + Phosphate [cytosol] + H+ [cytosol] + crotonobetaine [cytosol]
   Genes: AR543_RS08345 and AR543_RS08340

38. sulfoacetate transport via ABC system
   H2O [cytosol] + ATP [cytosol] + Sulfoacetate [extracellular space] -> ADP [cytosol] + Phosphate [cytosol] + H+ [cytosol] + Sulfoacetate [cytosol]
   Genes: AR543_RS13145 and AR543_RS13140

39. maltohexaose transport via ABC system
   H2O [cytosol] + ATP [cytosol] + Maltohexaose [extracellular space] -> ADP [cytosol] + Phosphate [cytosol] + H+ [cytosol] + Maltohexaose [cytosol]
   Genes: AR543_RS12870 or (AR543_RS13955 and AR543_RS12865 and AR543_RS12190)

40. nonpolar-amino-acid-transporting ATPase, EC 3.6.3.22
   H2O [cytosol] + ATP [cytosol] + L-Isoleucine [extracellular space] -> ADP [cytosol] + Phosphate [cytosol] + H+ [cytosol] + L-Isoleucine [cytosol]
   Genes: AR543_RS20415 or AR543_RS20435 or AR543_RS20425 or AR543_RS20420 or AR543_RS20430

41. methanesulfonate transport via ABC system
   H2O [cytosol] + ATP [cytosol] + methanesulfonate [extracellular space] -> ADP [cytosol] + Phosphate [cytosol] + H+ [cytosol] + methanesulfonate [cytosol]
   Genes: AR543_RS13145 and AR543_RS13140

42. ATP phosphohydrolase (polar-amino-acid-importing), EC 3.6.3.21, 7.4.2.1
   H2O [cytosol] + ATP [cytosol] + L-Glutamine [extracellular space] -> ADP [cytosol] + Phosphate [cytosol] + L-Glutamine [cytosol] + H+ [cytosol]
   Genes: AR543_RS08675 and AR543_RS08665 and AR543_RS06025 and AR543_RS06020 and AR543_RS08680 and AR543_RS10340

43. nonpolar-amino-acid-transporting ATPase, EC 3.6.3.22
   H2O [cytosol] + ATP [cytosol] + L-Valine [extracellular space] -> ADP [cytosol] + Phosphate [cytosol] + H+ [cytosol] + L-Valine [cytosol]
   Genes: AR543_RS20415 or AR543_RS20435 or AR543_RS20425 or AR543_RS20420 or AR543_RS20430

44. Lactose transport via proton symport
   H+ [extracellular space] + LACT [extracellular space] <-> H+ [cytosol] + LACT [cytosol]
   Genes: AR543_RS12790

45. thiamine transport via ABC system, EC 7.6.2.p
   H2O [cytosol] + ATP [cytosol] + Thiamin [extracellular space] -> ADP [cytosol] + Phosphate [cytosol] + H+ [cytosol] + Thiamin [cytosol]
   Genes: AR543_RS01775

46. D-Glucose-ABC transport, EC 7.5.2.-
   H2O [cytosol] + ATP [cytosol] + D-Glucose [extracellular space] -> ADP [cytosol] + Phosphate [cytosol] + D-Glucose [cytosol] + H+ [cytosol]
   Genes: (AR543_RS00820 and AR543_RS07540 and AR543_RS05015 and AR543_RS15665 and AR543_RS00825 and AR543_RS05025 and AR543_RS00815 and AR543_RS05020) or AR543_RS03480

Subsystem: Transport, Inner Membrane